One subsystem of SRR9221950.asm1 (Gibbons-Lab/2021_microbiome_course_data), a genome-scale metabolic model of an organism or community that the file does not name: 9 reactions and 10 genes.
The model file names no subsystems; reactions are grouped by the subsystem or pathway that their identifiers have in BiGG, VMH, KEGG or MetaCyc, so a group may be only a fragment of its pathway.

- Fumarate + H2O <-> L-Malate in the cytosol. Fumarase (EC 4.2.1.2), encoded by k79_54_108 or (k79_54_107 and k79_54_108).
- L-Malate + Nicotinamide adenine dinucleotide <-> H+ + Nicotinamide adenine dinucleotide - reduced + Oxaloacetate in the cytosol. Malate dehydrogenase (EC 1.1.1.299, 1.1.1.37), encoded by k79_116_3 or k79_116_42 or k79_144_163.
- Acetyl-CoA + H2O + Oxaloacetate -> Citrate + Coenzyme A + H+ in the cytosol. Citrate synthase (EC 2.3.3.1, 2.3.3.16, 2.3.3.3), encoded by k79_94_14.
- Citrate <-> Isocitrate in the cytosol. Aconitate hydratase (EC 4.2.1.3), encoded by k79_94_13.
- Cis-Aconitate + H2O <-> Isocitrate in the cytosol. Aconitase (half-reaction B, Isocitrate hydro-lyase) (EC 4.2.1.3), encoded by k79_94_13.
- Isocitrate + Nicotinamide adenine dinucleotide phosphate <-> 2-Oxoglutarate + CO2 + Nicotinamide adenine dinucleotide phosphate - reduced in the cytosol. Isocitrate dehydrogenase (NADP) (EC 1.1.1.42), encoded by k79_94_12.
- 2-Oxoglutarate + Coenzyme A + Nicotinamide adenine dinucleotide -> CO2 + Nicotinamide adenine dinucleotide - reduced + Succinyl-CoA in the cytosol. 2-Oxogluterate dehydrogenase (EC 1.2.1.52, 1.2.4.2, 1.8.1.4, 2.3.1.61), encoded by k79_143_69.
- Citrate <-> Cis-Aconitate + H2O in the cytosol. Aconitase (half-reaction A, Citrate hydro-lyase) (EC 4.2.1.3), encoded by k79_94_13.
- Flavin adenine dinucleotide reduced + Fumarate -> Flavin adenine dinucleotide oxidized + Succinate in the cytosol. Succinate dehydrogenase (EC 1.3.5.1), encoded by k79_22_13.

Genes: k79_94_13, k79_143_69, k79_94_14, k79_54_108, k79_54_107, k79_94_12, k79_116_3, k79_116_42, k79_144_163, k79_22_13

Subsystem: Citric Acid Cycle